# Flagellar assembly - Salmonella enterica subsp. enterica serovar Typhimurium ST4/74
KEGG pathway seb02040
Organism: Salmonella enterica subsp. enterica serovar Typhimurium ST4/74 (Prokaryotes > Bacteria > Enterobacteria > Salmonella)
Genes are placed on KEGG's reference pathway by orthology. The organism may not use every step.
Class: Cellular Processes > Cell motility

Genes:
* fliE (STM474_1999): flagellar hook-basal body protein FliE [K02408]
* fliF (STM474_2001): flagellar MS-ring protein [K02409]
* fliG (STM474_2002): flagellar motor switch protein G [K02410]
* fliH (STM474_2003): flagellar assembly protein FliH [K02411]
* fliI (STM474_2004): flagellum-specific ATP synthase [K02412; EC 7.4.2.8]
* fliJ (STM474_2005): flagellar biosynthesis chaperone [K02413]
* fliK (STM474_2006): flagellar hook-length control protein [K02414]
* fliL (STM474_2007): flagellar basal body-associated protein FliL [K02415]
* fliM (STM474_2008): flagellar motor switch protein FliM [K02416]
* fliN (STM474_2009): flagellar motor switch protein FliN [K02417]
* fliO (STM474_2010): flagellar biosynthesis protein FliO [K02418]
* fliP (STM474_2011): flagellar biosynthesis protein FliP [K02419]
* fliQ (STM474_2012): flagellar biosynthesis protein FliQ [K02420]
* fliR (STM474_2013): flagellar biosynthesis protein FliR [K02421]
* flhE (STM474_1945): flagellar protein FlhE precursor [K03516]
* flhA (STM474_1946): flagellar biosynthesis protein FlhA [K02400]
* flhB (STM474_1947): flagellar biosynthesis protein FlhB [K02401]
* flgA (STM474_1169): flagellar basal body P-ring biosynthesis protein FlgA [K02386]
* flgB (STM474_1170): flagellar basal body rod protein FlgB [K02387]
* flgC (STM474_1171): flagellar basal body rod protein FlgC [K02388]
* flgD (STM474_1172): basal-body rod modification protein FlgD [K02389]
* flgE (STM474_1173): flagellar hook protein FlgE [K02390]
* flgF (STM474_1174): flagellar basal body rod protein FlgF [K02391]
* flgG (STM474_1175): flagellar basal body rod protein FlgG [K02392]
* flgH (STM474_1176): flagellar basal body L-ring protein [K02393]
* flgI (STM474_1177): flagellar basal body P-ring protein [K02394]
* flgJ (STM474_1178): flagellar rod assembly protein/muramidase FlgJ [K02395]
* flgK (STM474_1179): flagellar hook-associated protein FlgK [K02396]
* flgL (STM474_1180): flagellar hook-associated protein FlgL [K02397]
* fliC (STM474_1990): flagellin [K02406]
* fljB (STM474_2906): flagellin [K02406]
* fliD (STM474_1992): flagellar capping protein [K02407]
* fliS (STM474_1993): flagellar protein FliS [K02422]
* fliT (STM474_1994): flagellar biosynthesis protein FliT [K02423]
* motA (STM474_1956): flagellar motor protein MotA [K02556]
* motB (STM474_1955): flagellar motor protein MotB [K02557]
* flgM (STM474_1168): anti-sigma28 factor FlgM [K02398]
* flgN (STM474_1167): flagella synthesis protein FlgN [K02399]
* fliY (STM474_1985): cystine transporter subunit [K02424]
* fliZ (STM474_1986): flagella biosynthesis protein FliZ [K02425]
* rpoD (STM474_3365): RNA polymerase sigma factor RpoD [K03086]
* flhD (STM474_1958): transcriptional activator FlhD [K02403]
* flhC (STM474_1957): transcriptional activator FlhC [K02402]
* rpoN (STM474_3480): RNA polymerase factor sigma-54 [K03092]
* fliA (STM474_1987): flagellar biosynthesis sigma factor [K02405]
